iRC1080-Chapman3 (JamesOrr270/computational_approaches_to_biology): Linoleic acid metabolism
Organism: an organism or community that the file does not name
4 reactions and 2 genes.

1. linoleate 13-lipoxygenase, EC 1.13.11.12, 1.13.11.33
   linoleic acid (all cis C18:2) n-6 + O2 -> (9Z,11E)-(13S)-13-Hydroperoxyoctadeca-9,11-dienoic acid  (cytosol)
   Genes: CRv4_Au5.s12.g3316.t1

2. 13-HPODE dehydratase
   (9Z,11E)-(13S)-13-Hydroperoxyoctadeca-9,11-dienoic acid + 2 H+ -> (9Z,11E)-(13S)-13-Hydroxyoctadeca-9,11-dienoic acid + H2O  (cytosol)

3. 13-HODE:NAD oxidoreductase, EC 1.1.1.-
   (9Z,11E)-(13S)-13-Hydroxyoctadeca-9,11-dienoic acid + Nicotinamide adenine dinucleotide -> (9Z,11E)-13-Oxooctadeca-9,11-dienoic acid + H+ + Nicotinamide adenine dinucleotide - reduced  (cytosol)

4. linoleoyl-CoA delta6-desaturase
   H+ + linoleic acid (all cis C18:2) n-6 + Nicotinamide adenine dinucleotide - reduced + O2 -> 2 H2O + gamma-linolenic acid + Nicotinamide adenine dinucleotide  (cytosol)
   Genes: CRv4_Au5.s1.g1719.t1

Genes: CRv4_Au5.s12.g3316.t1, CRv4_Au5.s1.g1719.t1